Ubiquinone and other terpenoid-quinone biosynthesis in Salmonella enterica subsp enterica serovar Newport str Henan 3
Subsystem of AGORA2 Salmonella enterica subsp enterica serovar Newport str Henan 3, a genome-scale metabolic model of Salmonella enterica subsp enterica serovar Newport str Henan 3, version 2.01. It holds 23 reactions and 19 genes.

- 2-Octaprenyl-3-methyl-6-methoxy-1,4-benzoquinone + NADPH + O2 -> H2O + NADP+ + 2-Octaprenyl-3-methyl-5-hydroxy-6-methoxy-1,4-benzoquinone in the cytosol. oxidoreductase (EC 1.14.13.-), encoded by 1275975.3.2449_16.peg or 1275975.3.4206_16.peg.
- S-Adenosyl-L-methionine + 2-Octaprenyl-3-methyl-5-hydroxy-6-methoxy-1,4-benzoquinone <-> S-Adenosyl-L-homocysteine + Ubiquinone-8 in the cytosol. 3-demethylubiquinone-9 3-o-methyltransferase (EC 2.1.1.64), encoded by 1275975.3.1760_11.peg or 1275975.3.1760_11.peg or 1275975.3.2909_11.peg or 1275975.3.2909_11.peg.
- 2-Demethylmenaquinone 8 + S-Adenosyl-L-methionine <-> S-Adenosyl-L-homocysteine + H+ + Menaquinone 8 in the cytosol. S-adenosylmethione:2-demthylmenaquinone methyltransferase (menaquinone 8), encoded by 1275975.3.4556.peg.
- 2-Demethylmenaquinol 8 + S-Adenosyl-L-methionine -> S-Adenosyl-L-homocysteine + H+ + Menaquinol 8 in the cytosol. S-adenosylmethione:2-demthylmenaquinole methyltransferase (menaquinone 8) (EC 2.1.1.163), no gene assigned.
- chorismate -> 4-hydroxybenzoate + Pyruvate in the cytosol. Chorismate pyruvate lyase (EC 4.1.3.40), encoded by 1275975.3.1486_1.peg.
- 4-hydroxybenzoate + all-trans-Octaprenyl diphosphate -> 3-Octaprenyl-4-hydroxybenzoate + Diphosphate in the cytosol. Hydroxybenzoate octaprenyltransferase (EC 2.5.1.39), encoded by 1275975.3.1487_4.peg.
- 3-Octaprenyl-4-hydroxybenzoate + H+ -> 2-Octaprenylphenol + CO2 in the cytosol. Octaprenyl-hydroxybenzoate decarboxylase (EC 4.1.1.-), encoded by 1275975.3.4564_6.peg.
- 2-Octaprenylphenol + 2 ATP + 3 H2O + NAD+ -> 2-Octaprenyl-6-hydroxyphenol + 2 ADP + 3 H+ + NADH + 2 phosphate in the cytosol. 2-Octaprenylphenol hydroxylase (anaerobic), no gene assigned.
- 2-Octaprenyl-6-hydroxyphenol + S-Adenosyl-L-methionine -> 2-Octaprenyl-6-methoxyphenol + S-Adenosyl-L-homocysteine + H+ in the cytosol. 2-octaprenyl-6-hydroxyphenol methylase (EC 2.1.1.222, 2.1.1.64), encoded by 1275975.3.1760_11.peg or 1275975.3.1760_11.peg or 1275975.3.2909_11.peg or 1275975.3.2909_11.peg.
- 2-Octaprenyl-6-methoxyphenol + O2 -> 2-Octaprenyl-6-methoxy-1,4-benzoquinone + H2O in the cytosol. 2-octaprenyl-6-methoxyphenol hydroxylase (EC 1.14.13.-), encoded by 1275975.3.2448.peg.
- 2-Octaprenyl-6-methoxyphenol + 2 ATP + 3 H2O + NAD+ -> 2-Octaprenyl-6-methoxy-1,4-benzoquinol + 2 ADP + 3 H+ + NADH + 2 phosphate in the cytosol. 2-octaprenyl-6-methoxyphenol hydroxylase (anaerobic) (EC 1.14.13.-), no gene assigned.
- 2-Octaprenyl-6-methoxy-1,4-benzoquinol + S-Adenosyl-L-methionine -> 2-Octaprenyl-3-methyl-6-methoxy- 1,4-benzoquinol + S-Adenosyl-L-homocysteine + H+ in the cytosol. 2-Octaprenyl-6-methoxy-benzoquinol methylase (EC 2.1.1.201), no gene assigned.
- 2-Octaprenyl-3-methyl-6-methoxy- 1,4-benzoquinol + 2 ATP + 3 H2O + NAD+ -> 2-Octaprenyl-3-methyl-5-hydroxy-6-methoxy-1,4-benzoquinol + 2 ADP + 3 H+ + NADH + 2 phosphate in the cytosol. 2-Octaprenyl-3-methyl-6-methoxy-1,4-benzoquinol hydroxylase (anaerobic) (EC 1.14.13.-), no gene assigned.
- 2-Octaprenyl-3-methyl-5-hydroxy-6-methoxy-1,4-benzoquinol + S-Adenosyl-L-methionine -> S-Adenosyl-L-homocysteine + H+ + Ubiquinol-8 in the cytosol. 3-Dimethylubiquinonol 3-methyltransferase (EC 2.1.1.64), no gene assigned.
- chorismate <-> Isochorismate in the cytosol. isochorismate synthase (EC 5.4.99.6), encoded by 1275975.3.2944.peg.
- 2-Oxoglutarate + H+ + Isochorismate -> 2-Succinyl-5-enolpyruvyl-6-hydroxy-3-cyclohexene-1-carboxylate + CO2 in the cytosol. 2-succinyl-5-enolpyruvyl-6-hydroxy-3-cyclohexene-1-carboxylic-acid synthase (EC 2.2.1.9), encoded by 1275975.3.2943.peg.
- 2-Succinyl-5-enolpyruvyl-6-hydroxy-3-cyclohexene-1-carboxylate -> 2-Succinyl-6-hydroxy-2,4-cyclohexadiene-1-carboxylate + Pyruvate in the cytosol. 2-succinyl-6-hydroxy-2,4-cyclohexadiene-1-carboxylate synthase (EC 4.2.99.20), encoded by 1275975.3.2942.peg.
- 2-Succinyl-6-hydroxy-2,4-cyclohexadiene-1-carboxylate -> H2O + o-Succinylbenzoate in the cytosol. O-succinylbenzoate-CoA synthase (EC 4.2.1.-), encoded by 1275975.3.2940.peg.
- ATP + CoA + o-Succinylbenzoate -> AMP + Diphosphate + O-Succinylbenzoyl-CoA in the cytosol. o-succinylbenzoate-CoA ligase (EC 6.2.1.26), encoded by 1275975.3.2939.peg.
- H+ + O-Succinylbenzoyl-CoA -> 1,4-Dihydroxy-2-naphthoyl-CoA + H2O in the cytosol. 1,4-dihydroxy-2-naphthoyl-CoA synthase, encoded by G208_RS38370 or G208_RS35750.
- 1,4-Dihydroxy-2-naphthoyl-CoA + H2O -> CoA + 1,4-Dihydroxy-2-naphthoate + H+ in the cytosol. 1,4-dihydroxy-2-naphthoyl-CoA hydrolase, encoded by 1275975.3.812.peg.
- 1,4-Dihydroxy-2-naphthoate + all-trans-Octaprenyl diphosphate -> 2-Demethylmenaquinone 8 + CO2 + H+ + Diphosphate in the cytosol. 1,4-dihydroxy-2-naphthoate octaprenyltransferase, encoded by 1275975.3.4075.peg.
- O-Succinylbenzoyl-CoA -> CoA + 1,4-Dihydroxy-2-naphthoate in the cytosol. naphthoate synthase (EC 4.1.3.36), encoded by 1275975.3.2941.peg.